L-tyrosine degradation II in an organism or community that the file does not name
Subsystem of GCA_000011065.1 (dienerlab/2026_strain_course), a genome-scale metabolic model of an organism or community that the file does not name. It holds 12 reactions and 4 genes.

reaction | equation | compartment | EC | gene rule | PMID
methionine aminotransferase | L-Tyrosine + 4-methylthio 2-oxobutyrate <=> L-Methionine + p-hydroxyphenylpyruvate | cytosol | 2.6.1.1, 2.6.1.57, 2.6.1.5, 2.6.1.27 | AE015928_1_2474 or AE015928_1_3461 or AE015928_1_3813 or AE015928_1_754 | -
2-keto-4-methylthiobutyrate transamination | L-Glutamate + 4-methylthio 2-oxobutyrate <=> 2-Oxoglutarate + L-Methionine | cytosol | 2.6.1.1, 2.6.1.57, 2.6.1.27 | AE015928_1_2474 or AE015928_1_3461 or AE015928_1_3813 or AE015928_1_754 | -
L-Aspartate:2-oxoglutarate aminotransferase | 2-Oxoglutarate + L-Aspartate <=> L-Glutamate + Oxaloacetate | cytosol | 2.6.1.1, 2.6.1.57, 2.6.1.27 | AE015928_1_2474 or AE015928_1_3461 or AE015928_1_3813 or AE015928_1_754 | -
L-Tryptophan:2-oxoglutarate aminotransferase | 2-Oxoglutarate + L-Tryptophan <=> L-Glutamate + Indolepyruvate | cytosol | 2.6.1.1, 2.6.1.57, 2.6.1.27 | AE015928_1_2474 or AE015928_1_3461 or AE015928_1_3813 or AE015928_1_754 | -
L-Phenylalanine:2-oxoglutarate aminotransferase | 2-Oxoglutarate + L-Phenylalanine <=> L-Glutamate + Phenylpyruvate | cytosol | 2.6.1.1, 2.6.1.57, 2.6.1.27 | AE015928_1_2474 or AE015928_1_3461 or AE015928_1_3813 or AE015928_1_754 | -
L-Tyrosine:2-oxoglutarate aminotransferase | 2-Oxoglutarate + L-Tyrosine <=> L-Glutamate + p-hydroxyphenylpyruvate | cytosol | 2.6.1.1, 2.6.1.57, 2.6.1.27 | AE015928_1_2474 or AE015928_1_3461 or AE015928_1_3813 or AE015928_1_754 | -
L-Cysteine:2-oxoglutarate aminotransferase | 2-Oxoglutarate + L-Cysteine <=> L-Glutamate + Mercaptopyruvate | cytosol | 2.6.1.1, 2.6.1.57, 2.6.1.27 | AE015928_1_2474 or AE015928_1_3461 or AE015928_1_3813 or AE015928_1_754 | -
L-Cysteate:2-oxoglutarate aminotransferase | 2-Oxoglutarate + L-Cysteate <=> L-Glutamate + 3-Sulfopyruvate | cytosol | 2.6.1.1, 2.6.1.57, 2.6.1.27 | AE015928_1_2474 or AE015928_1_3461 or AE015928_1_3813 or AE015928_1_754 | -
3-Sulfino-L-alanine:2-oxoglutarate aminotransferase | 2-Oxoglutarate + 3-Sulfinoalanine <=> L-Glutamate + 3-Sulfinopyruvate | cytosol | 2.6.1.1, 2.6.1.57, 2.6.1.27 | AE015928_1_2474 or AE015928_1_3461 or AE015928_1_3813 or AE015928_1_754 | -
5-Hydroxy-L-tryptophan:2-oxoglutarate aminotransferase | 2-Oxoglutarate + 5-Hydroxy-L-tryptophan <=> L-Glutamate + 5-Hydroxyindolepyruvate | cytosol | 2.6.1.1, 2.6.1.57, 2.6.1.27 | AE015928_1_2474 or AE015928_1_3461 or AE015928_1_3813 or AE015928_1_754 | -
L-erythro-4-Hydroxyglutamate:2-oxoglutarate aminotransferase | 2-Oxoglutarate + (2S,4R)-2-amino-4-hydroxypentanedioate <=> L-Glutamate + (2R)-2-hydroxy-4-oxopentanedioate | cytosol | 2.6.1.1, 2.6.1.57, 2.6.1.27 | AE015928_1_2474 or AE015928_1_3461 or AE015928_1_3813 or AE015928_1_754 | -
L-arogenate:2-oxoglutarate aminotransferase | Oxaloacetate + Pretyrosine <=> L-Aspartate + Prephenate | cytosol | 2.6.1.1, 2.6.1.57, 2.6.1.27 | AE015928_1_2474 or AE015928_1_3461 or AE015928_1_3813 or AE015928_1_754 | -

Genes: AE015928_1_2474, AE015928_1_3461, AE015928_1_3813, AE015928_1_754